Sphingolipid metabolism in Pseudomonas aeruginosa NCMG1179
Subsystem of AGORA2 Pseudomonas aeruginosa NCMG1179, a genome-scale metabolic model of Pseudomonas aeruginosa NCMG1179, version 2.01. It holds 6 reactions and 3 genes.
Reactions are grouped by the subsystem they have in other AGORA2 strains.

- N-Acetyl-D-galactosaminyl-1,4-beta-N-acetylneuraminyl-2,3-alpha-D- galactosyl-1,4-beta-D-glucosylceramide + H2O ⇌ N-acetylneuraminate + GA2 in the cytoplasm. N-Acetyl-D-galactosaminyl-(N-acetylneuraminyl)-D-galactosyl-D-glucosylceramide Hydrolase, encoded by WP_003087736.1.
- beta-D-Galactosyl-1,4-beta-D-glucosylceramide + N-acetylneuraminate ⇌ alpha-N-acetylneuraminosyl-(2->3)-beta-D-galactosyl-(1->4)-beta-D-glucosylceramide(1-) + H2O in the cytoplasm. (N-Acetylneuraminyl)-D-galactosyl-D-glucosylceramide hydrolase, encoded by WP_003087736.1.
- N-acetylneuraminosyl-D-galactosyl-N-acetyl-D-galactosaminyl-(N-acetylneuraminosyl)-D-galactosyl-D-glucosylceramide dianion + H2O → N-acetylneuraminate + ganglioside GM1 in the cytoplasm. Sialidase, Cytosol (Neu2), encoded by WP_003087736.1.
- N-acylsphingosine + Phosphatidylcholine → diglyceride + sphingomyelin betaine in the cytoplasm. Sphingomyelin Synthase (Homo Sapiens), encoded by WP_003112880.1.
- N-methylethanolaminium phosphate(1-) + S-Adenosyl-L-methionine ⇌ Phosphodimethylethanolamine + S-Adenosyl-L-homocysteine + 2 H+ in the cytoplasm. S-Adenosyl-L-Methionine:Methylethanolamine Phosphate N-Methyltransferase (EC 2.1.1.103), encoded by WP_003113243.1.
- Phosphodimethylethanolamine + S-Adenosyl-L-methionine ⇌ S-Adenosyl-L-homocysteine + choline phosphate(1-) in the cytoplasm. S-Adenosyl-L-Methionine:Phosphodimethylethanolamine N-Methyltransferase (EC 2.1.1.103), encoded by WP_003113243.1.

Genes: WP_003087736.1, WP_003112880.1, WP_003113243.1